Cardiolipin Biosynthesis CL(14:1(11Z)/15:1(9Z)/15:1(11Z)/22:1(11Z)) (PW009890)

Organism: Saccharomyces cerevisiae S288C
Source: YMDB

Reactions of these enzymes among the pathway's metabolites:
1. CDP-DG(16:0/16:0) + Glycerol 3-phosphate => PGP(16:0/16:0) + hydron + Cytidine monophosphate; enzyme: CDP-diacylglycerol--glycerol-3-phosphate 3-phosphatidyltransferase (PGS1)
2. PGP(16:0/16:0) + water => phosphate + PG(16:0/16:0); enzyme: Phosphatidylglycerophosphatase GEP4, mitochondrial (GEP4)
3. PG(16:0/16:0) + CDP-DG(16:0/16:0) => Cytidine monophosphate + Hydrogen Ion + CL(14:1(11Z)/15:1(9Z)/15:1(11Z)/22:1(11Z)); enzyme: Cardiolipin synthase (CRD1)
4. CL(14:1(11Z)/15:1(9Z)/15:1(11Z)/22:1(11Z)) => 1-MLCL(0:0/16:0/16:0/16:0); enzyme: Cld1p (N1P9W4)
5. PA(14:1(11Z)/15:1(9Z)) + Hydrogen Ion + Cytidine triphosphate => Pyrophosphate + CDP-DG(14:1(11Z)/15:1(9Z)); enzyme: Phosphatidate cytidylyltransferase (CDS1), Phosphatidate cytidylyltransferase, mitochondrial (TAM41)
6. CDP-DG(14:1(11Z)/15:1(9Z)) + Glycerol 3-phosphate => PGP(16:0/16:0) + Hydrogen Ion + Cytidine monophosphate; enzyme: CDP-diacylglycerol--glycerol-3-phosphate 3-phosphatidyltransferase (PGS1)
7. 2-MLCL(16:0/16:0/16:0/0:0) => CL(14:1(11Z)/15:1(9Z)/15:1(11Z)/22:1(11Z)); enzyme: Taz1p (N1NWI7)

Proteins:
Probable 1-acyl-sn-glycerol-3-phosphate acyltransferase (SLC1, YDL052C, P33333); Glycerol-3-phosphate O-acyltransferase 1 (GPT1, YBL011W, P32784); Glycerol-3-phosphate O-acyltransferase 2 (GPT2, YKR067W, P36148); Lysophospholipid acyltransferase (ALE1, YOR175C, Q08548); CDP-diacylglycerol--glycerol-3-phosphate 3-phosphatidyltransferase (PGS1, YCL004W, P25578); Phosphatidate cytidylyltransferase (CDS1, YBR029C, P38221); Cardiolipin synthase (CRD1, YDL142C, Q07560); Lipase 5 (TGL5, YOR081C, Q12043); Lipase 4 (TGL4, YKR089C, P36165); Phosphatidylglycerophosphatase GEP4, mitochondrial (GEP4, YHR100C, P38812); Taz1p (N1NWI7); Cld1p (N1P9W4); Mitochondrial distribution and morphology protein 35 (MDM35, YKL053C-A, O60200); Mitochondrial distribution and morphology protein 10 (MDM10, YAL010C, P18409); Maintenance of mitochondrial morphology protein 1 (MMM1, YLL006W, P41800); Mitochondrial distribution and morphology protein 34 (MDM34, YGL219C, P53083); Phosphatidate cytidylyltransferase, mitochondrial (TAM41, YGR046W, P53230); Protein UPS1, mitochondrial (UPS1, YLR193C, Q05776); Lysophosphatidic acid:oleoyl-CoA acyltransferase 1 (LOA1, YPR139C, Q06508); Mitochondrial distribution and morphology protein 12 (MDM12, YOL009C, Q92328)

Metabolites:
Coenzyme A; Glycerol 3-phosphate; Pyrophosphate; LPA(16:0/0:0); Cytidine triphosphate; Palmityl-CoA; Dihydroxyacetone phosphate; Cytidine monophosphate; NADPH; NADP; hexadec-2-enoyl-CoA; palmitoyl-CoA; hydron; water; phosphate; PA(16:0/16:1(9Z)); CL(14:1(11Z)/15:1(9Z)/15:1(11Z)/22:1(11Z)); 1-MLCL(0:0/16:0/16:0/16:0); 2-MLCL(16:0/16:0/16:0/0:0); CDP-DG(14:1(11Z)/15:1(9Z)); CDP-DG(16:0/16:0); PA(14:1(11Z)/15:1(9Z)); PGP(16:0/16:0); PG(16:0/16:0); Glycerone phosphate